# Tyrosine metabolism - Streptococcus pyogenes MGAS10750 (serotype M4)
KEGG pathway spi00350
Organism: Streptococcus pyogenes MGAS10750 (serotype M4) (Prokaryotes > Bacteria > Bacilli > Streptococcus)
Projected from a reference pathway through KEGG orthologs, so not all of it need apply to this organism.
Class: Metabolism > Amino acid metabolism

Reactions:
Succinate semialdehyde => Succinate. Succinate semialdehyde + NAD+ + H2O <=> Succinate + NADH + H+ (R00713, EC 1.2.1.16). Catalysed by succinate-semialdehyde dehydrogenase / glutarate-semialdehyde dehydrogenase: gabD (MGAS10750_Spy0938).
Succinate semialdehyde => Succinate. Succinate semialdehyde + NADP+ + H2O <=> Succinate + NADPH + H+ (R00714, EC 1.2.1.16, 1.2.1.79). Catalysed by succinate-semialdehyde dehydrogenase / glutarate-semialdehyde dehydrogenase: gabD.
3,4-Dihydroxyphenylethyleneglycol <=> 3,4-Dihydroxymandelaldehyde. 3,4-Dihydroxyphenylethyleneglycol + NAD+ <=> 3,4-Dihydroxymandelaldehyde + NADH + H+ (R04880, EC 1.1.1.1). Catalysed by acetaldehyde dehydrogenase / alcohol dehydrogenase: MGAS10750_Spy0041; alcohol dehydrogenase, propanol-preferring: adhA (MGAS10750_Spy0042).
